AGORA2 Campylobacter fetus subsp fetus 006A 0073: Urea cycle
Organism: Campylobacter fetus subsp fetus 006A 0073
6 reactions and 3 genes.

reaction | equation | compartment | EC | gene rule | PMID
ACGS: N-acetylglutamate synthase | Acetyl-CoA + L-glutamate → N-acetyl-L-glutamate(2-) + CoA + H+ | cytosol | 2.3.1.1 | AVZ35_RS06670 | -
AGPR: N-acetyl-g-glutamyl-phosphate reductase | 2-acetamido-5-oxopentanoate + NADP+ + phosphate ⇌ N-acetyl-L-gamma-glutamyl phosphate(3-) + H+ + NADPH | cytosol | 1.2.1.38 | AVZ35_RS00490 | -
G5SADs: L-Glutamate 5-Semialdehyde Dehydratase (Spontaneous) | L-Glutamate 5-semialdehyde → 1-Pyrroline-5-carboxylate + H2O + H+ | cytosol | - | - | -
OCBT: ornithine carbamoyltransferase | Carbamoyl phosphate + Ornithine ⇌ L-citrulline + H+ + phosphate | cytosol | 2.1.3.3 | AVZ35_RS01195 | -
ORNDC: Ornithine Decarboxylase | H+ + Ornithine → CO2 + Putrescine | cytosol | 4.1.1.17 | - | -
SPMS: Spermidine Synthase | S-Adenosylmethioninamine + Putrescine → 5-Methylthioadenosine + H+ + Spermidine | cytosol | 2.5.1.16 | - | -